. (ModelSEED/MicrobiomeNotebooks): Cysteine and methionine metabolism
Organism: Collinsella stercoris DSM 13279
19 reactions and 15 genes.
The model file names no subsystems; reactions are grouped by the subsystem or pathway that their identifiers have in BiGG, VMH, KEGG or MetaCyc, so a group may be only a fragment of its pathway.

reaction | equation | compartment | EC | gene rule | PMID
rxn00423_c0: acetyl-CoA:L-serine O-acetyltransferase | Acetyl-CoA + L-Serine -> CoA + O-Acetyl-L-serine | cytosol | 2.3.1.30 | NCAOKI_02565 | -
rxn00649_c0: O3-acetyl-L-serine:hydrogen-sulfide 2-amino-2-carboxyethyltransferase | H2S + O-Acetyl-L-serine -> Acetate + L-Cysteine | cytosol | 2.5.1.47, 2.5.1.65 | NCAOKI_00305 | -
rxn00647_c0: L-Cysteine:2-oxoglutarate aminotransferase | 2-Oxoglutarate + L-Cysteine <-> L-Glutamate + Mercaptopyruvate | cytosol | 2.6.1.1, 2.6.1.3 | NCAOKI_02420 or NCAOKI_03085 or NCAOKI_04710 or NCAOKI_08095 or NCAOKI_10375 | -
rxn01757_c0: L-Cysteate:2-oxoglutarate aminotransferase | 2-Oxoglutarate + L-Cysteate <-> L-Glutamate + 3-Sulfopyruvate | cytosol | 2.6.1.1 | NCAOKI_02420 or NCAOKI_03085 or NCAOKI_04710 or NCAOKI_08095 or NCAOKI_10375 | -
rxn15395_c0: O-Succinyl-L-homoserine succinate-lyase (adding cysteine) | L-Cysteine + O-Succinyl-L-homoserine -> Succinate + H+ + (2R)-2-azaniumyl-4-{[(2R)-2-azaniumyl-2-carboxylatoethyl]sulfanyl}butanoate | cytosol | 2.5.1.48, 4.2.99.9 | NCAOKI_07835 or NCAOKI_10220 | -
rxn00143_c0: S-Adenosyl-L-homocysteine homocysteinylribohydrolase | H2O + S-Adenosyl-homocysteine <-> Adenine + S-Ribosylhomocysteine | cytosol | 3.2.2.9 | NCAOKI_04885 | -
rxn01021_c0: Methylthioadenosine methylthioribohydrolase | H2O + 5-Methylthioadenosine <-> Adenine + 5-Methylthio-D-ribose | cytosol | 3.2.2.16, 3.2.2.9 | NCAOKI_04885 and NCAOKI_04885 | -
rxn14169_c0: S-(5-deoxy-D-ribos-5-yl)-L-homocysteine homocysteine-lyase[(4S)-4,5-dihydroxypentan-2,3-dione-forming] | S-Ribosylhomocysteine -> Homocysteine + N-(3-Oxododecanoyl)homoserine lactone | cytosol | 4.4.1.21 | NCAOKI_04945 | -
rxn00693_c0: 5-Methyltetrahydrofolate:L-homocysteine S-methyltransferase | Homocysteine + 5-Methyltetrahydrofolate <-> L-Methionine + Tetrahydrofolate | cytosol | 2.1.1.13 | NCAOKI_01360 or NCAOKI_01355 | -
rxn00126_c0: ATP:L-methionine S-adenosyltransferase | H2O + ATP + L-Methionine -> Phosphate + PPi + S-Adenosyl-L-methionine + H+ | cytosol | 2.5.1.6 | NCAOKI_09085 | -
rxn00127_c0: S-adenosyl-L-methionine carboxy-lyase [(5-deoxy-5-adenosyl)(3-aminopropyl)methylsulfonium-forming] | S-Adenosyl-L-methionine + H+ -> CO2 + S-Adenosylmethioninamine | cytosol | 4.1.1.50 | - | -
rxn01406_c0: S-Adenosylmethioninamine:putrescine 3-aminopropyltransferase | S-Adenosylmethioninamine + Putrescine -> H+ + 5-Methylthioadenosine + Spermidine | cytosol | 2.5.1.16 | - | -
rxn00128_c0: S-adenosyl-L-methionine methylthioadenosine-lyase (1-aminocyclopropane-1-carboxylate-forming) | H+ + 5-Methylthioadenosine + 1-Aminocyclopropane-1-carboxylate -> S-Adenosyl-L-methionine | cytosol | 4.4.1.14 | - | -
rxn01304_c0: Succinyl-CoA:L-homoserine O-succinyltransferase | Succinyl-CoA + L-Homoserine -> CoA + O-Succinyl-L-homoserine | cytosol | 2.3.1.46 | NCAOKI_04380 | -
rxn05957_c0: O4-succinyl-L-homoserine:hydrogen sulfide S-(3-amino-3-carboxypropyl)transferase | H2S + O-Succinyl-L-homoserine -> Succinate + Homocysteine | cytosol | 2.5.1.-, 2.5.1.48 | NCAOKI_07835 or NCAOKI_10220 | -
rxn01303_c0: Acetyl-CoA:L-homoserine O-acetyltransferase | Acetyl-CoA + L-Homoserine -> CoA + O-Acetyl-L-homoserine | cytosol | 2.3.1.31 | - | -
rxn06078_c0: O-acetyl-L-homoserine acetate-lyase (L-homocysteine forming) | H2S2O3 + O-Acetyl-L-homoserine + trdrd -> Acetate + H+ + Sulfite + Homocysteine + trdox | cytosol | - | NCAOKI_07835 or NCAOKI_10220 | -
rxn07450_c0: L-cysteate bisulfite-lyase (deaminating) | NH3 + Pyruvate + Sulfite -> H2O + L-Cysteate | cytosol | 4.4.1.25 | - | -
rxn00952_c0: O-acetyl-L-homoserine:hydrogen sulfide S-(3-amino-3-carboxypropyl)transferase | H2S + O-Acetyl-L-homoserine -> Acetate + Homocysteine | cytosol | 2.5.1.49, 4.2.99.10 | NCAOKI_07835 or NCAOKI_10220 | -

Genes: NCAOKI_02565, NCAOKI_04885, NCAOKI_00305, NCAOKI_07835, NCAOKI_10220, NCAOKI_09085, NCAOKI_02420, NCAOKI_03085, NCAOKI_04710, NCAOKI_08095, NCAOKI_10375, NCAOKI_01360, NCAOKI_01355, NCAOKI_04380, NCAOKI_04945